Lactobacillus parabuchneri strain FAM23165 (Tjmoutinho/Lactobacillus): Fatty Acid Degradation
Organism: Lentilactobacillus parabuchneri
3 reactions and 9 genes.
The model file names no subsystems; reactions are grouped by the subsystem or pathway that their identifiers have in BiGG, VMH, KEGG or MetaCyc, so a group may be only a fragment of its pathway.

- NAD + (S)-3-Hydroxybutyryl-CoA ⇌ NADH + H+ + Acetoacetyl-CoA in the cytosol. (S)-3-Hydroxybutanoyl-CoA:NAD+ oxidoreductase (EC 1.1.1.211, 1.1.1.35), encoded by (152331_._21_._peg_._1100 or 152331_._21_._peg_._1914 or 152331_._21_._peg_._987) or (152331_._21_._peg_._1100 or 152331_._21_._peg_._1914 or 152331_._21_._peg_._987).
- 2 Acetyl-CoA ⇌ CoA + Acetoacetyl-CoA in the cytosol. Acetyl-CoA:acetyl-CoA C-acetyltransferase (EC 2.3.1.9), encoded by 152331_._21_._peg_._1223 or 152331_._21_._peg_._1223.
- NAD + 1-Alcohol ⇌ NADH + H+ + RCHO in the cytosol. primary_alcohol:NAD+ oxidoreductase (EC 1.1.1.1, 1.1.1.71), encoded by 152331_._21_._peg_._1257 or 152331_._21_._peg_._152 or 152331_._21_._peg_._1631 or 152331_._21_._peg_._2020 or 152331_._21_._peg_._2231.